90062.4 (emmamglass/PATHGENN): Sulfur metabolism
Organism: Leptospira interrogans serovar Icterohaemorrhagiae
5 reactions and 4 genes.
The model file names no subsystems; reactions are grouped by the subsystem or pathway that their identifiers have in BiGG, VMH, KEGG or MetaCyc, so a group may be only a fragment of its pathway.
The model names genes by KEGG entries, such as ter:Tery_3252. These are probably homologs, not this organism's own genes.

1. alkanesulfonate, reduced-FMN:oxygen oxidoreductase (rxn07204_c), EC 1.14.14.5
   Alkanesulfonate + O2 + FMNH2 <=> FMN + Sulfite + RCHO + H2O  (cytosol)
   Genes: ter:Tery_3252

2. thiosulfate:cyanide sulfurtranserase (rxn01416_c), EC 2.8.1.1
   HCN + H2S2O3 <=> Thiocyanate + H+ + Sulfite  (cytosol)
   Genes: lil:LA_2947

3. Sulfite Reductase (Ferredoxin) (rxn32796_c), EC 1.8.7.1
   6 H+ + Sulfite + 6 Reducedferredoxin <=> 3 H2O + H2S + 6 Oxidizedferredoxin  (cytosol)
   Genes: lil:LA_4216

4. Phosphoadenylyl-Sulfate Reductase (Thioredoxin) (rxn33736_c), EC 1.8.4.8
   3-phosphoadenylylsulfate + trdrd <=> Adenosine 3-5-bisphosphate + H+ + Sulfite + trdox  (cytosol)
   Genes: lil:LA_4221

5. L-Homocysteine Hydrogen-Sulfide-Lyase (Deaminating; 2-Oxobutanoate-Forming) (rxn00949_c), EC 4.4.1.2
   H2O + Homocysteine => NH3 + H+ + 2-Oxobutyrate + H2S  (cytosol)